Lysine biosynthesis in an organism or community that the file does not name
Subsystem of TBhypo3815 (celawson87/reverseEcology), a genome-scale metabolic model of an organism or community that the file does not name. It holds 4 reactions and 8 genes.
The model file names no subsystems; reactions are grouped by the subsystem or pathway that their identifiers have in BiGG, VMH, KEGG or MetaCyc, so a group may be only a fragment of its pathway.

reaction | equation | compartment | EC | gene rule | PMID
LL-2,6-Diaminoheptanedioate 2-epimerase | LL-2,6-Diaminopimelate <-> meso-2,6-Diaminopimelate | cytosol | 5.1.1.7 | TBhypo3815_CDS_3675 or TBhypo3815_CDS_3824 | -
UDP-N-acetylmuramoyl-L-alanyl-D-glutamate:meso-2,6- | ATP + meso-2,6-Diaminopimelate + UDP-N-acetylmuramoyl-L-alanyl-D-glutamate -> ADP + Phosphate + H+ + UDP-N-acetylmuramoyl-L-alanyl-D-gamma-glutamyl-meso-2-6-diaminopimelate | cytosol | 6.3.2.13 | TBhypo3815_CDS_3125 | -
meso-2,6-Diaminoheptanedioate carboxy-lyase | H+ + meso-2,6-Diaminopimelate -> CO2 + L-Lysine | cytosol | 4.1.1.20 | TBhypo3815_CDS_240 or TBhypo3815_CDS_3876 or TBhypo3815_CDS_3228 or TBhypo3815_CDS_3209 | -
2-Hydroxybutane-1,2,4-tricarboxylate 2-oxoglutarate-lyase | H2O + Acetyl-CoA + 2-Oxoglutarate -> CoA + H+ + Homocitrate | cytosol | 2.3.3.14, 4.1.3.21 | TBhypo3815_CDS_4221 | -